# Glycine, serine and threonine metabolism - Sinorhizobium meliloti 2011
KEGG pathway smel00260
Organism: Sinorhizobium meliloti 2011 (Prokaryotes > Bacteria > Alphaproteobacteria > Sinorhizobium)
The steps and any description are KEGG's general ones. This genome's genes are matched to them by orthology.
Class: Metabolism > Amino acid metabolism

Serine is derived from 3-phospho-D-glycerate, an intermediate of glycolysis, and glycine is derived from serine. Threonine is an essential amino acid, which animals cannot synthesize. In bacteria and plants, threonine is derived from aspartate.

Threonine biosynthesis, aspartate => homoserine => threonine (module M00018, complete in this genome)
Step 1: L-Aspartate => 4-Phospho-L-aspartate. ATP + L-Aspartate <=> ADP + 4-Phospho-L-aspartate (R00480, EC 2.7.2.4). Catalysed by aspartate kinase: lysC (SM2011_c02438).
Step 2: 4-Phospho-L-aspartate => L-Aspartate 4-semialdehyde. L-Aspartate 4-semialdehyde + Orthophosphate + NADP+ <=> 4-Phospho-L-aspartate + NADPH + H+ (R02291, EC 1.2.1.11). Catalysed by aspartate-semialdehyde dehydrogenase: asd (SM2011_c04410).
Step 3: L-Aspartate 4-semialdehyde <=> L-Homoserine. L-Homoserine + NAD+ <=> L-Aspartate 4-semialdehyde + NADH + H+ (R01773, EC 1.1.1.3). Catalysed by homoserine dehydrogenase: thrA (SM2011_c00293). Alternatively: L-Homoserine + NADP+ <=> L-Aspartate 4-semialdehyde + NADPH + H+ (R01775, EC 1.1.1.3). Catalysed by homoserine dehydrogenase: thrA.
Step 4: L-Homoserine => O-Phospho-L-homoserine. ATP + L-Homoserine <=> ADP + O-Phospho-L-homoserine (R01771, EC 2.7.1.39). Catalysed by homoserine kinase type II: thrB (SM2011_c00017).
Step 5: O-Phospho-L-homoserine => L-Threonine. O-Phospho-L-homoserine + H2O <=> L-Threonine + Orthophosphate (R01466, EC 4.2.3.1). Catalysed by threonine synthase: thrC1 (SM2011_c00077).

Betaine degradation, bacteria, betaine => pyruvate (module M00975, complete in this genome)
Step 1: Betaine => N,N-Dimethylglycine. Betaine + NADH + H+ + Oxygen <=> N,N-Dimethylglycine + NAD+ + Formaldehyde + H2O (R13016, EC 1.14.13.251). Catalysed by glycine betaine monooxygenase A: SM2011_c00982; glycine betaine monooxygenase B: SM2011_c00981.
Step 2: N,N-Dimethylglycine => Sarcosine. N,N-Dimethylglycine + Tetrahydrofolate + Electron-transferring flavoprotein <=> Sarcosine + 5,10-Methylenetetrahydrofolate + Reduced electron-transferring flavoprotein (R01565, EC 1.5.8.4). Catalysed by dimethylglycine dehydrogenase: SM2011_c01663, SM2011_a1483.
Step 3: Sarcosine => Glycine. Sarcosine + H2O + Oxygen <=> Glycine + Formaldehyde + Hydrogen peroxide (R00610, EC 1.5.3.1). Catalysed by sarcosine oxidase, subunit alpha: soxA2 (SM2011_c03931); sarcosine oxidase, subunit beta: soxB2 (SM2011_c03933); sarcosine oxidase, subunit delta: soxD2 (SM2011_c03932); sarcosine oxidase, subunit gamma: soxG2 (SM2011_c03930). Alternatively: Sarcosine + Tetrahydrofolate + Oxygen <=> Glycine + 5,10-Methylenetetrahydrofolate + Hydrogen peroxide (R12967, EC 1.5.3.24). Catalysed by sarcosine oxidase, subunit alpha: soxA2; sarcosine oxidase, subunit beta: soxB2; sarcosine oxidase, subunit delta: soxD2; sarcosine oxidase, subunit gamma: soxG2.
Step 4: Glycine <=> L-Serine. 5,10-Methylenetetrahydrofolate + Glycine + H2O <=> Tetrahydrofolate + L-Serine (R00945, EC 2.1.2.1). Catalysed by glycine hydroxymethyltransferase: glyA1 (SM2011_c01770), glyA2 (SM2011_a2135).
Step 5: L-Serine => Pyruvate. L-Serine <=> Pyruvate + Ammonia (R00220, EC 4.3.1.17, 4.3.1.19). Catalysed by L-serine dehydratase: sda (SM2011_c01256); threonine dehydratase: eutB (SM2011_b20432), ilvA (SM2011_c00936), SM2011_a1872.

Ectoine degradation, ectoine => aspartate (module M00919, complete in this genome)
Step 1: Ectoine => N(alpha)-Acetyl-L-2,4-diaminobutyrate. Ectoine + H2O <=> N(alpha)-Acetyl-L-2,4-diaminobutyrate (R09800, EC 3.5.4.44). Catalysed by ectoine hydrolase: eutD (SM2011_b20434).
Step 2: N(alpha)-Acetyl-L-2,4-diaminobutyrate => L-2,4-Diaminobutanoate. N(alpha)-Acetyl-L-2,4-diaminobutyrate + H2O <=> L-2,4-Diaminobutanoate + Acetate (R09801, EC 3.5.1.125). Catalysed by N2-acetyl-L-2,4-diaminobutanoate deacetylase: eutE (SM2011_b20435).
Step 3: L-2,4-Diaminobutanoate => L-Aspartate 4-semialdehyde. L-Glutamate + L-Aspartate 4-semialdehyde <=> 2-Oxoglutarate + L-2,4-Diaminobutanoate (R06977, EC 2.6.1.76). Catalysed by diaminobutyrate-2-oxoglutarate transaminase: rhbA (SM2011_a2400); L-2,4-diaminobutyrate transaminase: SM2011_b20423.
Step 4: L-Aspartate 4-semialdehyde => L-Aspartate. L-Aspartate 4-semialdehyde + NAD+ + H2O <=> L-Aspartate + NADH + H+ (R09805, EC 1.2.1.-). Catalysed by aspartate-semialdehyde dehydrogenase: SM2011_b20424.

Serine biosynthesis, glycerate-3P => serine (module M00020, complete in this genome)
Step 1: 3-Phospho-D-glycerate <=> 3-Phosphonooxypyruvate. 3-Phospho-D-glycerate + NAD+ <=> 3-Phosphonooxypyruvate + NADH + H+ (R01513, EC 1.1.1.95). Catalysed by D-3-phosphoglycerate dehydrogenase / 2-oxoglutarate reductase: SM2011_a1347, SM2011_c01622, SM2011_c02045, serA (SM2011_c00641).
Step 2: 3-Phosphonooxypyruvate <=> O-Phospho-L-serine. O-Phospho-L-serine + 2-Oxoglutarate <=> 3-Phosphonooxypyruvate + L-Glutamate (R04173, EC 2.6.1.52). Catalysed by phosphoserine aminotransferase: serC (SM2011_c00640).
Step 3: O-Phospho-L-serine => L-Serine. O-Phospho-L-serine + H2O <=> L-Serine + Orthophosphate (R00582, EC 3.1.3.3). Catalysed by phosphoserine phosphatase: serB (SM2011_c01494).

Betaine biosynthesis, choline => betaine (module M00555, complete in this genome)
Step 1: Choline => Betaine aldehyde. Choline + Acceptor <=> Betaine aldehyde + Reduced acceptor (R01025, EC 1.1.99.1). Catalysed by choline dehydrogenase: betA (SM2011_c00093).
Step 2: Betaine aldehyde => Betaine. Betaine aldehyde + NAD+ + H2O <=> Betaine + NADH + 2 H+ (R02565, EC 1.2.1.8). Catalysed by betaine-aldehyde dehydrogenase: betB2 (SM2011_a1731), betB (SM2011_c00094), SM2011_a1415. Alternatively: Betaine aldehyde + NADP+ + H2O <=> Betaine + NADPH + 2 H+ (R02566, EC 1.2.1.8). Catalysed by betaine-aldehyde dehydrogenase: betB2, betB, SM2011_a1415.

Glycine cleavage system (module M00621, complete in this genome)
Step 1: Glycine + Lipoylprotein <=> [Protein]-S8-aminomethyldihydrolipoyllysine + CO2 (R03425, EC 1.4.4.2). Catalysed by glycine cleavage system P protein (glycine dehydrogenase): gcvP (SM2011_c02049).
Step 2: [Protein]-S8-aminomethyldihydrolipoyllysine + Tetrahydrofolate <=> Dihydrolipoylprotein + 5,10-Methylenetetrahydrofolate + Ammonia (R04125, EC 2.1.2.10). Catalysed by glycine cleavage system T protein (aminomethyltransferase): SM2011_a2145, gcvT (SM2011_c02047), SM2011_c04153, SM2011_c04148.
Step 3: Dihydrolipoylprotein => Lipoylprotein. Dihydrolipoylprotein + NAD+ <=> Lipoylprotein + NADH + H+ (R03815, EC 1.8.1.4). Catalysed by dihydrolipoyl dehydrogenase: lpdA1 (SM2011_c01035), lpdA3 (SM2011_c03204), lpdA2 (SM2011_c02487).
Step 4: From the substrate of step 2: Glycine + Tetrahydrofolate => Ammonia + 5,10-Methylenetetrahydrofolate. Glycine + Tetrahydrofolate + NAD+ <=> 5,10-Methylenetetrahydrofolate + Ammonia + CO2 + NADH + H+ (R01221, EC 1.4.1.27). Catalysed by glycine cleavage system P protein (glycine dehydrogenase): gcvP; dihydrolipoyl dehydrogenase: lpdA1, lpdA3, lpdA2; glycine cleavage system T protein (aminomethyltransferase): SM2011_a2145, gcvT, SM2011_c04153, SM2011_c04148; glycine cleavage system H protein: gcvH (SM2011_c02048).

Further reactions
  L-2,4-Diaminobutanoate => 1,3-Diaminopropane. L-2,4-Diaminobutanoate <=> 1,3-Diaminopropane + CO2 (R07650, EC 4.1.1.86). Catalysed by L-2,4-diaminobutyrate decarboxylase: rhbB (SM2011_a2402).
  5-Hydroxyectoine <=> (2S,3S)-2-Acetamido-3-hydroxy-4-aminobutyrate. 5-Hydroxyectoine + H2O <=> (2S,3S)-2-Acetamido-3-hydroxy-4-aminobutyrate (R13638, EC 3.5.4.44). Catalysed by ectoine hydrolase: eutD.
  (2S,3S)-2-Acetamido-3-hydroxy-4-aminobutyrate => 4-Amino-L-allothreonine. (2S,3S)-2-Acetamido-3-hydroxy-4-aminobutyrate + H2O <=> 4-Amino-L-allothreonine + Acetate (R13639, EC 3.5.1.125). Catalysed by N2-acetyl-L-2,4-diaminobutanoate deacetylase: eutE.
  L-Threonine <=> Glycine. L-Threonine <=> Glycine + Acetaldehyde (R00751, EC 4.1.2.48). Catalysed by threonine aldolase: SM2011_c04029.
  Glycine <=> L-2-Amino-3-oxobutanoic acid. Acetyl-CoA + Glycine <=> CoA + L-2-Amino-3-oxobutanoic acid (R00371, EC 2.3.1.29). Catalysed by glycine C-acetyltransferase: bioF (SM2011_c01565).
  Glycine <=> Glyoxylate. Glycine + 2-Oxoglutarate <=> Glyoxylate + L-Glutamate (R00372, EC 2.6.1.44). Catalysed by alanine-glyoxylate transaminase / serine-glyoxylate transaminase / serine-pyruvate transaminase: sgaA (SM2011_a2139), SM2011_a1495.
  Glycine => 5-Aminolevulinate. Succinyl-CoA + Glycine <=> 5-Aminolevulinate + CoA + CO2 (R00830, EC 2.3.1.37). Catalysed by 5-aminolevulinate synthase: hemA (SM2011_c03104).
  Glycine <=> L-Allothreonine. L-Allothreonine <=> Glycine + Acetaldehyde (R06171, EC 4.1.2.48). Catalysed by threonine aldolase: SM2011_c04029.
  L-Threonine => 2-Oxobutanoate. L-Threonine <=> 2-Oxobutanoate + Ammonia (R00996, EC 4.3.1.19). Catalysed by threonine dehydratase: eutB, ilvA, SM2011_a1872.
  L-Threonine => L-2-Amino-3-oxobutanoic acid. L-Threonine + NAD+ <=> L-2-Amino-3-oxobutanoic acid + NADH + H+ (R01465, EC 1.1.1.103). Catalysed by threonine 3-dehydrogenase: tdh (SM2011_c01564).
  L-Serine <=> Hydroxypyruvate. L-Serine + Pyruvate <=> Hydroxypyruvate + L-Alanine (R00585, EC 2.6.1.51). Catalysed by alanine-glyoxylate transaminase / serine-glyoxylate transaminase / serine-pyruvate transaminase: sgaA, SM2011_a1495.
  L-Serine <=> Glycine. L-Serine + Glyoxylate <=> Hydroxypyruvate + Glycine (R00588, EC 2.6.1.45). Catalysed by alanine-glyoxylate transaminase / serine-glyoxylate transaminase / serine-pyruvate transaminase: sgaA, SM2011_a1495.
  L-Serine => Phosphatidylserine. CDP-diacylglycerol + L-Serine <=> CMP + Phosphatidylserine (R01800, EC 2.7.8.8). Catalysed by CDP-diacylglycerol---serine O-phosphatidyltransferase: pssA (SM2011_c00552).
  L-Serine => L-Tryptophan. L-Serine + Indoleglycerol phosphate <=> L-Tryptophan + D-Glyceraldehyde 3-phosphate + H2O (R02722, EC 4.2.1.20). Catalysed by tryptophan synthase alpha chain: trpA (SM2011_c02765); tryptophan synthase beta chain: trpB (SM2011_c02766).
  D-Glycerate <=> Hydroxypyruvate. D-Glycerate + NAD+ <=> Hydroxypyruvate + NADH + H+ (R01388, EC 1.1.1.81). Catalysed by glyoxylate/hydroxypyruvate reductase: SM2011_c02828, SM2011_a1838.
  D-Glycerate <=> Hydroxypyruvate. D-Glycerate + NADP+ <=> Hydroxypyruvate + NADPH + H+ (R01392, EC 1.1.1.79, 1.1.1.81). Catalysed by glyoxylate/hydroxypyruvate reductase: SM2011_c02828, SM2011_a1838.
  D-Glycerate => 2-Phospho-D-glycerate. D-Glycerate + ATP <=> 2-Phospho-D-glycerate + ADP (R08572, EC 2.7.1.165). Catalysed by glycerate 2-kinase: ttuD2 (SM2011_b20678), ttuD1 (SM2011_c04389), ttuD3 (SM2011_a1406).
  2-Phospho-D-glycerate <=> 3-Phospho-D-glycerate (R01518, EC 5.4.2.11). Catalysed by 2,3-bisphosphoglycerate-dependent phosphoglycerate mutase: gpmA (SM2011_c02838).

Modules complete in this genome
  Serine biosynthesis, glycerate-3P => serine (M00020)
  Threonine biosynthesis, aspartate => homoserine => threonine (M00018)
  Betaine biosynthesis, choline => betaine (M00555)
  Glycine cleavage system (M00621)
  Betaine degradation, bacteria, betaine => pyruvate (M00975)
  Ectoine degradation, ectoine => aspartate (M00919)
